Pathway: Citrate cycle (TCA cycle) - Burkholderia cenocepacia HI2424
KEGG pathway bch00020
Organism: Burkholderia cenocepacia HI2424 (Prokaryotes > Bacteria > Betaproteobacteria > Burkholderia)
Genes are placed on KEGG's reference pathway by orthology. The organism may not use every step.
Class: Metabolism > Carbohydrate metabolism

The citrate cycle (TCA cycle, Krebs cycle) is an important aerobic pathway for the final steps of the oxidation of carbohydrates and fatty acids. The cycle starts with acetyl-CoA, the activated form of acetate, derived from glycolysis and pyruvate oxidation for carbohydrates and from beta oxidation of fatty acids. The two-carbon acetyl group in acetyl-CoA is transferred to the four-carbon compound of oxaloacetate to form the six-carbon compound of citrate. In a series of reactions two carbons in citrate are oxidized to CO2 and the reaction pathway supplies NADH for use in the oxidative phosphorylation and other metabolic processes. The pathway also supplies important precursor metabolites including 2-oxoglutarate. At the end of the cycle the remaining four-carbon part is transformed back to oxaloacetate. According to the genome sequence data, many organisms seem to lack genes for the full cycle, but contain genes for specific segments.

Citrate cycle (TCA cycle, Krebs cycle) (module M00009, complete in this genome):
1. Acetyl-CoA + Oxaloacetate <=> Citrate. Citrate + CoA <=> Acetyl-CoA + H2O + Oxaloacetate (R00351, EC 2.3.3.1, 2.3.3.5). Catalysed by citrate synthase: Bcen2424_3209, Bcen2424_3939, Bcen2424_2534; 2-methylcitrate synthase: Bcen2424_5516.
2. Citrate <=> Isocitrate. Citrate <=> cis-Aconitate + H2O (R01325, EC 4.2.1.3). Catalysed by aconitate hydratase 2 / 2-methylisocitrate dehydratase: Bcen2424_4695; aconitate hydratase A / 2-methylisocitrate dehydratase: Bcen2424_3928. Then: Isocitrate <=> cis-Aconitate + H2O (R01900, EC 4.2.1.3). Catalysed by aconitate hydratase 2 / 2-methylisocitrate dehydratase: Bcen2424_4695; aconitate hydratase A / 2-methylisocitrate dehydratase: Bcen2424_3928. Alternatively: Citrate <=> Isocitrate (R01324, EC 4.2.1.3). Catalysed by aconitate hydratase 2 / 2-methylisocitrate dehydratase: Bcen2424_4695; aconitate hydratase A / 2-methylisocitrate dehydratase: Bcen2424_3928.
3. Isocitrate => 2-Oxoglutarate. Isocitrate + NADP+ <=> Oxalosuccinate + NADPH + H+ (R01899, EC 1.1.1.42). Catalysed by isocitrate dehydrogenase: Bcen2424_2524, Bcen2424_2523. Then: Oxalosuccinate <=> 2-Oxoglutarate + CO2 (R00268, EC 1.1.1.42). Catalysed by isocitrate dehydrogenase: Bcen2424_2524, Bcen2424_2523. Alternatively: Isocitrate + NADP+ <=> 2-Oxoglutarate + CO2 + NADPH + H+ (R00267, EC 1.1.1.42). Catalysed by isocitrate dehydrogenase: Bcen2424_2524, Bcen2424_2523.
4. 2-Oxoglutarate + Enzyme N6-(lipoyl)lysine => [Dihydrolipoyllysine-residue succinyltransferase] S-succinyldihydrolipoyllysine. 2-Oxoglutarate + Thiamin diphosphate <=> 3-Carboxy-1-hydroxypropyl-ThPP + CO2 (R00621, EC 1.2.4.2). Catalysed by 2-oxoglutarate dehydrogenase E1 component: Bcen2424_1508. Then: 3-Carboxy-1-hydroxypropyl-ThPP + Enzyme N6-(lipoyl)lysine <=> [Dihydrolipoyllysine-residue succinyltransferase] S-succinyldihydrolipoyllysine + Thiamin diphosphate (R03316, EC 1.2.4.2). Catalysed by 2-oxoglutarate dehydrogenase E1 component: Bcen2424_1508. Alternatively: 2-Oxoglutarate + Enzyme N6-(lipoyl)lysine <=> [Dihydrolipoyllysine-residue succinyltransferase] S-succinyldihydrolipoyllysine + CO2 (R01700, EC 1.2.4.2). Catalysed by 2-oxoglutarate dehydrogenase E1 component: Bcen2424_1508.
5. [Dihydrolipoyllysine-residue succinyltransferase] S-succinyldihydrolipoyllysine <=> Succinyl-CoA + Enzyme N6-(dihydrolipoyl)lysine. Succinyl-CoA + Enzyme N6-(dihydrolipoyl)lysine <=> CoA + [Dihydrolipoyllysine-residue succinyltransferase] S-succinyldihydrolipoyllysine (R02570, EC 2.3.1.61). Catalysed by 2-oxoglutarate dehydrogenase E2 component (dihydrolipoamide succinyltransferase): Bcen2424_1509.
6. Enzyme N6-(dihydrolipoyl)lysine <=> Enzyme N6-(lipoyl)lysine. Enzyme N6-(dihydrolipoyl)lysine + NAD+ <=> Enzyme N6-(lipoyl)lysine + NADH + H+ (R07618, EC 1.8.1.4). Catalysed by dihydrolipoyl dehydrogenase: Bcen2424_2135, Bcen2424_1510, Bcen2424_1246, Bcen2424_3247.
7. Succinyl-CoA <=> Succinate. ATP + Succinate + CoA <=> ADP + Orthophosphate + Succinyl-CoA (R00405, EC 6.2.1.5). Catalysed by succinyl-CoA synthetase alpha subunit: Bcen2424_2648; succinyl-CoA synthetase beta subunit: Bcen2424_2649. Alternatively: Succinyl-CoA + Acetate <=> Acetyl-CoA + Succinate (R10343, EC 2.8.3.18). Catalysed by succinyl-CoA:acetate CoA-transferase: Bcen2424_4126.
8. Succinate <=> Fumarate. Quinone + Succinate <=> Hydroquinone + Fumarate (R02164, EC 1.3.5.1). Catalysed by succinate dehydrogenase flavoprotein subunit: Bcen2424_3936; succinate dehydrogenase iron-sulfur subunit: Bcen2424_3937, Bcen2424_6506; succinate dehydrogenase cytochrome b subunit: Bcen2424_3934.
9. Fumarate <=> (S)-Malate. (S)-Malate <=> Fumarate + H2O (R01082, EC 4.2.1.2). Catalysed by fumarate hydratase, class I: Bcen2424_2194; fumarate hydratase, class II: Bcen2424_1090.
10. (S)-Malate => Oxaloacetate. (S)-Malate + NAD+ <=> Oxaloacetate + NADH + H+ (R00342, EC 1.1.1.37). Catalysed by malate dehydrogenase: Bcen2424_3932. Alternatively: (S)-Malate + Quinone <=> Oxaloacetate + Hydroquinone (R00361, EC 1.1.5.4). Catalysed by malate dehydrogenase (quinone): Bcen2424_3168.

Modules complete in this genome:
* Citrate cycle, first carbon oxidation, oxaloacetate => 2-oxoglutarate (M00010)
* Citrate cycle, second carbon oxidation, 2-oxoglutarate => oxaloacetate (M00011)
* Gluconeogenesis, oxaloacetate => fructose-6P (M00003)
* Citrate cycle (TCA cycle, Krebs cycle) (M00009)
* Pyruvate oxidation, pyruvate => acetyl-CoA (M00307)
* Methylcitrate cycle (M00982)
